Helicobacter pylori 26695 (Tharos-ux/miscoto_tp): Alanine and aspartate metabolism
Organism: Helicobacter pylori 26695
11 reactions and 7 genes.

- Water + L-alanine + Nicotinamide adenine dinucleotide -> proton + pyruvate + Ammonium + Nicotinamide adenine dinucleotide - reduced in the cytosol. L-alanine dehydrogenase (EC 1.4.1.1), no gene assigned.
- L-alanine <-> D-alanine in the cytosol. alanine racemase (EC 5.1.1.1), encoded by 85962.8.peg.978.
- ATP + 2 D-alanine -> proton + hydrogenphosphate + ADP + D-Alanyl-D-alanine in the cytosol. D-alanine--D-alanine ligase (EC 6.3.2.4), encoded by 0000000.0.peg.770.
- Water + D-alanine + Flavin adenine dinucleotide oxidized -> pyruvate + Ammonium + Flavin adenine dinucleotide reduced in the cytosol. D-Amino acid dehydrogenase (EC 1.4.99.1), encoded by 0000000.0.peg.980.
- N(omega)-(L-Arginino)succinate <-> Fumarate + L-argininium(1+) in the cytosol. argininosuccinate lyase (EC 4.3.2.1), encoded by 85962.8.peg..
- ATP + L-aspartate(1-) + L-citrulline <-> proton + AMP + Diphosphate + N(omega)-(L-Arginino)succinate in the cytosol. argininosuccinate synthase, reversible (EC 6.3.4.5), encoded by 85962.8.peg..
- Water + ATP + L-glutamine + L-aspartate(1-) -> proton + L-glutamate(1-) + AMP + Diphosphate + L-asparagine in the cytosol. asparagine synthase (glutamine-hydrolysing) (EC 6.3.5.4), no gene assigned.
- Water + L-asparagine -> L-aspartate(1-) + Ammonium in the cytosol. L-Asparagine amidohydrolase Alanine and aspartate metabolism / Cyanoamino acid metabolism / Nitrogen metabolism EC:3.5.1.1 EC:3.5.1.38, encoded by 85962.8.peg.755.
- ATP + L-aspartate(1-) + Ammonium -> proton + AMP + Diphosphate + L-asparagine in the cytosol. asparagine synthetase (EC 6.3.1.1), no gene assigned.
- L-aspartate(1-) -> Fumarate + Ammonium in the cytosol. L-aspartase (EC 4.3.1.1), encoded by 85962.8.peg.680.
- L-aspartate(1-) + 2-Oxoglutarate <-> L-glutamate(1-) + Oxaloacetate in the cytosol. aspartate transaminase (EC 2.6.1.1), encoded by 85962.8.peg.703.

Genes: 0000000.0.peg.770, 85962.8.peg.978, 85962.8.peg., 85962.8.peg.680, 85962.8.peg.703, 0000000.0.peg.980, 85962.8.peg.755